Reactions with no subsystem in Puniceispirillum marinum (strain IMCC1322) (part 6 of 6)
Subsystem of Path2Models BMID000000140445, a genome-scale metabolic model of Puniceispirillum marinum (strain IMCC1322). It holds 832 reactions and 770 genes.

683. MNXR37417_i, EC 2.7.1.4
   H(+) + ADP + beta-D-fructofuranose 6-phosphate(2-) <-> keto-D-fructose + ATP  (intracellular)
   Genes: MetaCyc_GI1I_987_MONOMER or MetaCyc_GI1I_1623_MONOMER

684. MNXR62005_i, EC 2.7.1.69
   3'-phospho-L-histidine + alpha-lactose <-> lactose 6-phosphate + a [protein]-L-histidine  (intracellular)
   Genes: MetaCyc_GI1I_490_MONOMER or MetaCyc_GI1I_702_MONOMER or MetaCyc_GI1I_1264_MONOMER or MetaCyc_GI1I_1503_MONOMER

685. MNXR19579_i, EC 2.7.13.3
   H(+) + a protein N-phospho-L-histidine + ADP <-> ATP + a [protein]-L-histidine  (intracellular)
   Genes: MetaCyc_GI1I_221_MONOMER or MetaCyc_GI1I_771_MONOMER or MetaCyc_GI1I_866_MONOMER or MetaCyc_GI1I_1103_MONOMER or MetaCyc_GI1I_1197_MONOMER or MetaCyc_GI1I_1218_MONOMER or MetaCyc_GI1I_1223_MONOMER or MetaCyc_GI1I_1758_MONOMER or MetaCyc_GI1I_2035_MONOMER or MetaCyc_GI1I_2111_MONOMER or MetaCyc_GI1I_2232_MONOMER or MetaCyc_GI1I_2257_MONOMER or MetaCyc_GI1I_2420_MONOMER or MetaCyc_GI1I_2425_MONOMER or MetaCyc_GI1I_2475_MONOMER

686. MNXR61610_i, EC 2.7.1.69
   sucrose + 3'-phospho-L-histidine <-> a [protein]-L-histidine + sugar phosphate  (intracellular)
   Genes: MetaCyc_GI1I_490_MONOMER or MetaCyc_GI1I_702_MONOMER or MetaCyc_GI1I_1264_MONOMER or MetaCyc_GI1I_1503_MONOMER

687. D-Glucose-1-phosphate phosphohydrolase, EC 3.1.3.10
   H2O + alpha-D-glucose 1-phosphate(2-) <-> D-glucopyranose + phosphate  (intracellular)

688. MNXR22118_i, EC 3.2.1.23
   2 H2O + XLLG xyloglucan oligosaccharide <-> 2 beta-D-galactose + XXXG xyloglucan oligosaccharide  (intracellular)
   Genes: MetaCyc_GI1I_1209_MONOMER

689. MNXR22117_i, EC 3.2.1.23
   H2O + XLXG xyloglucan oligosaccharide <-> beta-D-galactose + XXXG xyloglucan oligosaccharide  (intracellular)
   Genes: MetaCyc_GI1I_1209_MONOMER

690. MNXR23879_i, EC 4.2.1.59
   H2O + a trans tetradec-2-enoyl-[acp] <-> an (3R)-3-hydroxymyristoyl-[acp]  (intracellular)
   Genes: MetaCyc_GI1I_520_MONOMER or MetaCyc_GI1I_1177_MONOMER

691. MNXR49244_i, EC 1.1.5.-
   pyruvate + an electron-transfer-related quinol <-> an electron-transfer-related quinone + (R)-lactate  (intracellular)

692. MNXR22733_i, EC 3.5.4.9
   5,10-methenyl-tetrahydropteroyl-[γ-Glu](n) + H2O <-> an N10-formyl-tetrahydrofolate  (intracellular)
   Genes: MetaCyc_GI1I_2056_MONOMER

693. MNXR21031_i
   (5-hydroxyindol-3-yl)acetaldehyde + L-cysteine zwitterion <-> 5-hydroxyindole thiazolidine carboxylate + H2O  (intracellular)

694. MNXR23192_i
   H(+) + HSO(3)(-) <-> HSO(3)(-)  (intracellular)

695. ATP:nucleoside-diphosphate phosphotransferase, EC 2.7.4.6
   H(+) + ATP + ribonucleoside diphosphate <-> ribonucleoside triphosphate + ADP  (intracellular)
   Genes: MetaCyc_GI1I_641_MONOMER

696. MNXR24306_i, EC 3.1.26.12
   a polycistronic tRNA precursor <-> a polycistronic tRNA precursor + a tRNA precursor with a 5' extension and a long 3' trailer  (intracellular)
   Genes: MetaCyc_GI1I_1049_MONOMER

697. MNXR20332_i, EC 5.3.3.8
   a cis-3-enoyl-CoA <-> a trans-2-enoyl-CoA  (intracellular)
   Genes: MetaCyc_GI1I_568_MONOMER

698. citrate hydroxymutase, EC 4.2.1.3
   isocitrate(3-) <-> citrate  (intracellular)
   Genes: SAR116_1075

699. 3-isopropylmalate dehydratase, EC 4.2.1.33
   (2S)-2-isopropylmalate(2-) <-> (2R,3S)-3-isopropylmalate(2-)  (intracellular)
   Genes: SAR116_1821 or SAR116_1822 or MetaCyc_GI1I_1845_MONOMER or MetaCyc_GI1I_1846_MONOMER

700. MNXR19561_i, EC 2.7.10.1, 2.7.10.2
   H(+) + ADP + a protein-L-tyrosine phosphate <-> ATP + a [protein]-L-tyrosine  (intracellular)
   Genes: MetaCyc_GI1I_2465_MONOMER

701. MNXR20666_i, EC 3.1.3.48
   H2O + a protein-L-tyrosine phosphate <-> a [protein]-L-tyrosine + phosphate  (intracellular)
   Genes: MetaCyc_GI1I_893_MONOMER or MetaCyc_GI1I_1336_MONOMER or MetaCyc_GI1I_1539_MONOMER

702. MNXR48354_i, EC 5.4.99.12
   a tRNA pseudouridine38-40 <-> a tRNA uridine38-40  (intracellular)
   Genes: MetaCyc_GI1I_128_MONOMER or MetaCyc_GI1I_206_MONOMER or MetaCyc_GI1I_1154_MONOMER or MetaCyc_GI1I_1516_MONOMER or MetaCyc_GI1I_1600_MONOMER or MetaCyc_GI1I_2345_MONOMER or MetaCyc_GI1I_2452_MONOMER

703. MNXR21330_i, EC 4.2.1.17
   H2O + 4-coumaroyl-CoA <-> 3-(4-hydroxyphenyl)-3-hydroxy-propionyl-CoA  (intracellular)
   Genes: MetaCyc_GI1I_536_MONOMER or MetaCyc_GI1I_568_MONOMER or MetaCyc_GI1I_929_MONOMER

704. MNXR24139_i, EC 3.2.2.23
   an AP(apurinic or apyrimidinic) site created by glycosylic bond cleavage <-> a damaged DNA (purine or pyrimidine)  (intracellular)
   Genes: MetaCyc_GI1I_1584_MONOMER or MetaCyc_GI1I_2446_MONOMER

705. MNXR49336_i, EC 5.2.1.8
   peptidylproline (ω = 180) <-> peptidylproline (ω = 0)  (intracellular)
   Genes: MetaCyc_GI1I_1467_MONOMER or MetaCyc_GI1I_124_MONOMER or MetaCyc_GI1I_502_MONOMER or MetaCyc_GI1I_1947_MONOMER or MetaCyc_GI1I_2205_MONOMER or MetaCyc_GI1I_2441_MONOMER

706. 3-Hydroxy-2-methylpropanoyl-CoA hydrolase, EC 3.1.2.4
   H(+) + CoA + 3-hydroxy-2-isobutyrate <-> 3-hydroxy-2-methylpropanoyl-CoA(4-) + H2O  (intracellular)
   Genes: MetaCyc_GI1I_536_MONOMER

707. MNXR62029_i, EC 4.2.1.17
   H2O + methylacrylyl-CoA <-> 3-hydroxy-2-methylpropanoyl-CoA(4-)  (intracellular)
   Genes: MetaCyc_GI1I_536_MONOMER or MetaCyc_GI1I_568_MONOMER or MetaCyc_GI1I_929_MONOMER

708. MNXR2850_i, EC 5.3.1.12
   D-galacturonate <-> D-tagaturonate  (intracellular)
   Genes: MetaCyc_GI1I_916_MONOMER

709. MNXR61965_i, EC 5.3.1.12
   keto-D-fructuronate <-> D-glucuronate  (intracellular)
   Genes: MetaCyc_GI1I_916_MONOMER

710. MNXR61891_i, EC 3.2.1.31
   acceptor beta-D-glucuronoside + H2O <-> a primary alcohol + D-glucuronate  (intracellular)

711. Glycerophosphodiester glycerophosphohydrolase, EC 3.1.4.46
   H2O + glycerol 1-phosphodiester <-> H(+) + sn-glycerol 3-phosphate(2-) + a primary alcohol  (intracellular)
   Genes: MetaCyc_GI1I_2058_MONOMER

712. phosphate-monoester phosphohydrolase, EC 3.1.3.1, 3.1.3.2
   a primary alcohol + phosphate <-> phosphate monoester (0) + H2O  (intracellular)
   Genes: MetaCyc_GI1I_1648_MONOMER or MetaCyc_GI1I_965_MONOMER

713. MNXR63856_i
   sn-glycerol 1-phosphate(2-) + a diacylglycerol prolipoprotein <-> a prolipoprotein + sn-glycerol 3-phosphate(2-)  (intracellular)
   Genes: MetaCyc_GI1I_2226_MONOMER

714. MNXR61799_i, EC 3.4.23.36
   a prolipoprotein + H2O <-> a cleaved lipoprotein signal peptide + lipoprotein  (intracellular)
   Genes: MetaCyc_GI1I_1022_MONOMER or MetaCyc_GI1I_1158_MONOMER

715. MNXR63890_i, EC 3.2.1.52
   N-acetyl-beta-D-glucosamine + 1,6-anhydro-N-acetyl-beta-muramate <-> N-acetyl-β-D-glucosamine(anhydrous)-N-acetylmuramate + H2O  (intracellular)
   Genes: MetaCyc_GI1I_2426_MONOMER

716. MNXR24228_i, EC 3.5.1.28
   GlcNAc-1,6-anhMurNAc-L-Ala-γ-D-Glu-DAP-D-Ala + H2O <-> N-acetyl-β-D-glucosamine(anhydrous)-N-acetylmuramate + L-alanyl-gamma-D-glutamyl-meso-diaminopimelate-D-alanine  (intracellular)
   Genes: MetaCyc_GI1I_361_MONOMER or MetaCyc_GI1I_1047_MONOMER or MetaCyc_GI1I_2174_MONOMER

717. MNXR62415_i, EC 3.2.1.52
   H2O + an N-acetyl-D-galactosalaminyl-[glycoprotein] <-> Polysaccharide + N-acetyl-beta-D-galactosamine  (intracellular)
   Genes: MetaCyc_GI1I_2426_MONOMER

718. MNXR62645_i, EC 3.2.1.52
   H2O + beta-D-GlcpNAc-(1->4)-beta-D-GlcpNAc-(1->4)-beta-D-GlcpNAc <-> N-acetyl-D-glucosamine + N,N'-diacetylchitobiose  (intracellular)
   Genes: MetaCyc_GI1I_2426_MONOMER

719. MNXR63859_i, EC 3.1.11.5
   double-stranded DNA <-> a 5'-phosphooligonucleotide  (intracellular)
   Genes: MetaCyc_GI1I_1278_MONOMER or MetaCyc_GI1I_1279_MONOMER or MetaCyc_GI1I_2415_MONOMER

720. MNXR19297_i, EC 1.5.99.9
   H(+) + an oxidized factor F420 + 5,10-methylenetetrahydromethanopterin(3-) <-> a reduced cofactor F420 + 5,10-(methanylylidene)tetrahydromethanopterin(2-)  (intracellular)
   Genes: MetaCyc_GI1I_871_MONOMER

721. MNXR63146_i, EC 5.3.1.-
   dTDP-3-N,N-dimethylamino-4-oxo-2,3,6-trideoxy-α-D-glucose <-> dTDP-3-N,N-dimethylamino-4-oxo-2,3,6-trideoxy-α-L-glucose  (intracellular)

722. N-(6-aminohexanoyl)-6-aminohexanoate amidohydrolase, EC 3.5.1.46
   H2O + N-(6-aminohexanoyl)-6-aminohexanoic acid zwitterion <-> 2 6-aminohexanoic acid zwitterion  (intracellular)
   Genes: MetaCyc_GI1I_805_MONOMER

723. MNXR26369_i, EC 6.3.2.10
   H(+) + UDP-N-acetylmuramoyl-L-alanyl-gamma-D-glutamyl-L-lysyl-D-alanyl-D-alanine(3-) + ADP + phosphate <-> ATP + D-alanyl-D-alanine + UDP-N-acetylmuramoyl-L-alanyl-D-gamma-glutamyl-L-lysine(3-)  (intracellular)
   Genes: MetaCyc_GI1I_2368_MONOMER

724. MNXR61951_i, EC 2.4.1.-
   H(+) + dTDP + alpha-D-FucNAc4-(1->4)-beta-D-ManNAcA-(1->4)-D-GlcNAc-undecaprenyl diphosphate <-> beta-D-ManNAcA-(1->4)-alpha-D-GlcNAc-1-diphospho-ditrans,octacis-undecaprenol + dTDP-4-acetamido-4,6-dideoxy-D-galactose  (intracellular)

725. MNXR62919_i, EC 3.1.3.27
   H2O + phosphatidylglycerophosphate (1-octadecenoyl(9Z), 2-palmitoyl) <-> phosphate + 1-18:1-2-16:0-phosphatidylglycerol  (intracellular)
   Genes: MetaCyc_GI1I_218_MONOMER or MetaCyc_GI1I_787_MONOMER

726. ATP:myosin-light-chain O-phosphotransferase, EC 2.7.11.18
   H(+) + ATP + myosin light-chain <-> ADP + myosin light-chain phosphate  (intracellular)
   Genes: MetaCyc_GI1I_2328_MONOMER

727. MNXR19655_i, EC 3.1.22.4
   DNA combined with exogenous DNA to form a recombinational junction <-> resolution of recombinational junction formation of two intact strands  (intracellular)
   Genes: MetaCyc_GI1I_625_MONOMER or MetaCyc_GI1I_2322_MONOMER

728. MNXR2316_i, EC 6.3.3.2
   (6R)-5,10-methenyltetrahydrofolate + ADP + phosphate <-> (6S)-5-formyltetrahydrofolate(2-) + ATP  (intracellular)
   Genes: MetaCyc_GI1I_2319_MONOMER

729. MNXR49662_i, EC 3.2.1.4
   cellodextrin <-> cellulose + H2O  (intracellular)
   Genes: MetaCyc_GI1I_2295_MONOMER

730. MNXR10991_i, EC 3.5.2.2
   H(+) + N-carbamoylglycine <-> hydantoin + H2O  (intracellular)
   Genes: MetaCyc_GI1I_2274_MONOMER

731. MNXR61487_i, EC 2.1.1.63
   a DNA containing 6-O-methylguanine + peptidyl-cysteine <-> DNA (without 6-O-methylguanine) + a protein-S-methyl-L-cysteine  (intracellular)
   Genes: MetaCyc_GI1I_662_MONOMER or MetaCyc_GI1I_1216_MONOMER or MetaCyc_GI1I_1666_MONOMER or MetaCyc_GI1I_2189_MONOMER or MetaCyc_GI1I_2266_MONOMER

732. MNXR62606_i, EC 3.1.1.29
   H2O + Asn-tRNA(Asn) <-> 2 H(+) + L-asparagine zwitterion + tRNA(Asn)  (intracellular)
   Genes: MetaCyc_GI1I_1045_MONOMER or MetaCyc_GI1I_2221_MONOMER

733. MNXR61873_i, EC 3.1.1.29
   H2O + N-substituted aminoacyl-tRNA <-> an N-substituted amino acid + polynucleotide  (intracellular)
   Genes: MetaCyc_GI1I_1045_MONOMER or MetaCyc_GI1I_2221_MONOMER

734. MNXR63853_i
   polynucleotide <-> tRNA containing 5,6-dihydrouridine  (intracellular)
   Genes: MetaCyc_GI1I_1104_MONOMER

735. L-Leucyl-tRNA:protein leucyltransferase, EC 2.3.2.6
   Leu-tRNA(Leu) + protein polypeptide chain <-> L-leucyl-protein + polynucleotide  (intracellular)
   Genes: MetaCyc_GI1I_1056_MONOMER

736. RXN-14006
   S-methyl-5-thio-D-ribulose 1-phosphate(2-) <-> 1-methylthio-xylulose 5-phosphate: C6H11O7PS  (intracellular)

737. MNXR36894_i, EC 3.2.1.35
   H2O + hyaluronate <-> hyaluronate  (intracellular)
   Genes: MetaCyc_GI1I_2182_MONOMER

738. MNXR37433_i, EC 3.2.1.35
   H2O + dermatan sulfate <-> dermatan sulfate disaccharide  (intracellular)
   Genes: MetaCyc_GI1I_2182_MONOMER

739. MNXR37434_i, EC 3.2.1.35
   H2O + chondroitin sulfate <-> chondroitin sulfate disaccharide  (intracellular)
   Genes: MetaCyc_GI1I_2182_MONOMER

740. MNXR24216_i, EC 3.2.2.20
   3-methyladenine + a DNA containing a purinic site <-> a DNA with alkylated adenine + H2O  (intracellular)
   Genes: MetaCyc_GI1I_2152_MONOMER

741. Choline sulfate sulfohydrolase, EC 3.1.6.6
   H(+) + sulfate + choline <-> choline sulfate + H2O  (intracellular)
   Genes: MetaCyc_GI1I_2151_MONOMER

742. ATP:D-hexose 6-phosphotransferase, EC 2.7.1.1
   H(+) + D-hexose 6-phosphate + ADP <-> D-hexose + ATP  (intracellular)
   Genes: MetaCyc_GI1I_2469_MONOMER

743. MNXR63873_i, EC 2.7.7.-
   single-stranded DNA <-> a short RNA Segment  (intracellular)
   Genes: MetaCyc_GI1I_2261_MONOMER

744. MNXR19716_i, EC 3.2.1.114
   a (mannosyl)3-(N-acetylglucosaminyl)-R + 2 alpha-D-mannose <-> a (mannosyl)5-(N-acetylglucosaminyl)-R + 2 H2O  (intracellular)
   Genes: MetaCyc_GI1I_2089_MONOMER

745. MNXR61929_i, EC 4.1.99.3
   cyclobutadipyrimidine <-> DNA-Adjacent-Pyrimidines  (intracellular)
   Genes: MetaCyc_GI1I_810_MONOMER or MetaCyc_GI1I_2071_MONOMER or MetaCyc_GI1I_2072_MONOMER

746. MNXR63871_i
   ADP + single-stranded DNA + phosphate <-> a supercoiled duplex DNA + ATP  (intracellular)
   Genes: MetaCyc_GI1I_658_MONOMER or MetaCyc_GI1I_1311_MONOMER or MetaCyc_GI1I_1924_MONOMER or MetaCyc_GI1I_1968_MONOMER

747. MNXR62102_i, EC 2.5.1.17
   ATP + cob(I)yrinate a,c-diamide <-> adenosylcob(III)yrinate a,c-diamide + triphosphate(4-)  (intracellular)
   Genes: MetaCyc_GI1I_582_MONOMER

748. D-glycero-beta-D-manno-heptose-7-phosphate aldose-ketose-isomerase, EC 5.3.1.28
   sedoheptulose 7-phosphate(2-) <-> D-glycero-D-manno-heptose 7-phosphate  (intracellular)
   Genes: MetaCyc_GI1I_1695_MONOMER

749. MNXR61727_i, EC 3.2.1.8
   H2O + a (1→4)-β-D-xylan <-> xylotetraose  (intracellular)
   Genes: MetaCyc_GI1I_1615_MONOMER

750. MNXR61705_i, EC 3.2.1.37
   H2O + xylotetraose <-> beta-D-xylose  (intracellular)

751. MNXR24194_i, EC 5.99.1.-
   a DNA segment <-> a DNA segment in reverse orientation  (intracellular)
   Genes: MetaCyc_GI1I_1536_MONOMER

752. MNXR11325_i, EC 2.7.8.26
   H(+) + GMP(3-) + adenosylcobalamin 5'-phosphate <-> adenosylcobinamide-GDP + alpha-ribazole 5'-phosphate(2-)  (intracellular)
   Genes: MetaCyc_GI1I_560_MONOMER

753. MNXR19569_i, EC 2.7.11.25
   phosphorylated mitogen-activated protein kinase kinase + ADP <-> mitogen-activated protein kinase kinase + ATP  (intracellular)
   Genes: MetaCyc_GI1I_2029_MONOMER

754. MNXR55552_i, EC 2.7.6.5
   H(+) + guanosine 3',5'-bis(diphosphate) + AMP <-> ATP + GDP(2-)  (intracellular)
   Genes: MetaCyc_GI1I_548_MONOMER

755. RXN-14063
   adenosylcobinamide + GTP <-> adenosylcobinamide phosphate(1-) + GDP(2-) + H(+)  (intracellular)

756. MNXR61609_i, EC 2.7.1.156
   H(+) + a purine diphosphate + adenosylcobinamide phosphate(1-) <-> a purine triphosphate + adenosylcobinamide  (intracellular)
   Genes: MetaCyc_GI1I_558_MONOMER

757. MNXR61842_i, EC 6.3.1.10
   H(+) + adenosylcobinamide + ADP + phosphate <-> 1-amino-propan-2-ol + ATP + adenosylcobyrate  (intracellular)
   Genes: MetaCyc_GI1I_580_MONOMER

758. MNXR61585_i, EC 2.4.1.57
   H(+) + 1-phosphatidyl-myo-inositol 2-mannose + GDP(2-) <-> a 1-phosphatidyl-1D-myo-inositol + GDP-alpha-D-mannose  (intracellular)
   Genes: MetaCyc_GI1I_1251_MONOMER

759. MNXR63988_i, EC 1.17.4.-
   H2O + dGDP + an oxidized NrdH glutaredoxin-like protein <-> GDP(2-) + a reduced NrdH glutaredoxin-like protein  (intracellular)

760. MNXR63986_i, EC 1.17.4.-
   UDP + a reduced NrdH glutaredoxin-like protein <-> H2O + dUDP + an oxidized NrdH glutaredoxin-like protein  (intracellular)

761. MNXR62119_i, EC 1.17.4.-
   CDP + an oxidized NrdH glutaredoxin-like protein <-> H2O + dCDP + a reduced NrdH glutaredoxin-like protein  (intracellular)

762. MNXR63987_i, EC 1.17.4.-
   H2O + dADP + an oxidized NrdH glutaredoxin-like protein <-> ADP + a reduced NrdH glutaredoxin-like protein  (intracellular)

763. MNXR19906_i, EC 3.4.21.88
   cleaved repressor LexA <-> repressor LexA  (intracellular)
   Genes: MetaCyc_GI1I_108_MONOMER or MetaCyc_GI1I_513_MONOMER

764. MNXR19936_i, EC 3.4.24.13
   fragments of immunoglobulin IgA1 <-> an immunoglobulin IgA1  (intracellular)
   Genes: MetaCyc_GI1I_1380_MONOMER

765. MNXR63447_i, EC 2.1.1.250
   H(+) + trimethylamine + a [Co(I) trimethylamine-specific corrinoid protein] <-> a [methyl-Co(III) trimethylamine-specific corrinoid protein] + dimethylaminium  (intracellular)
   Genes: MetaCyc_GI1I_69_MONOMER or MetaCyc_GI1I_557_MONOMER or MetaCyc_GI1I_958_MONOMER or MetaCyc_GI1I_1198_MONOMER

766. RXN-13908
   10-formyltetrahydrofolate-4a-carbinolamine: C20H21N7O8 <-> q-10-formyldihydrofolate: C20H19N7O7 + H2O  (intracellular)
   Genes: MetaCyc_GI1I_752_MONOMER or MetaCyc_GI1I_1688_MONOMER or MetaCyc_GI1I_1969_MONOMER

767. MNXR62109_i, EC 3.7.1.-
   H(+) + 5-dehydro-2-deoxy-D-gluconate <-> H(+) + 3D-3,5/4-trihydroxycyclohexane-1,2-dione + H2O  (intracellular)

768. MNXR56795_i, EC 4.2.1.44
   H(+) + 3D-3,5/4-trihydroxycyclohexane-1,2-dione + H2O <-> 2D-2,3,5/4,6-pentahydroxycyclohexanone  (intracellular)
   Genes: MetaCyc_GI1I_283_MONOMER

769. MNXR36807_i, EC 2.6.1.50
   1-ammonio-1-deoxy-scyllo-inositol + 2-oxoglutaramate <-> L-glutamine zwitterion + 2D-2,3,5/4,6-pentahydroxycyclohexanone  (intracellular)
   Genes: MetaCyc_GI1I_1462_MONOMER or MetaCyc_GI1I_1821_MONOMER

770. MNXR24217_i, EC 3.2.1.-
   a peptidoglycan polymer <-> a peptidoglycan polymer with GlcNAc end + a peptidoglycan polymer with 1,6-anhydromuropeptide end  (intracellular)
   Genes: MetaCyc_GI1I_360_MONOMER

771. MNXR19887_i, EC 3.4.21.43, 3.4.21.47
   a complement 5 α chain <-> a complement C5 α' chain + a C5a anaphylatoxin  (intracellular)
   Genes: MetaCyc_GI1I_1017_MONOMER or MetaCyc_GI1I_1899_MONOMER

772. MNXR62226_i, EC 4.1.2.25
   glycolaldehyde + 2-amino-6-(hydroxymethyl)-7,8-dihydropteridin-4-ol <-> 7,8-dihydromonapterin  (intracellular)
   Genes: MetaCyc_GI1I_1885_MONOMER

773. MNXR20038_i, EC 5.3.4.1
   a protein with correct disulfide bonds <-> a protein with incorrect disulfide bonds  (intracellular)
   Genes: MetaCyc_GI1I_234_MONOMER or MetaCyc_GI1I_760_MONOMER or MetaCyc_GI1I_1014_MONOMER or MetaCyc_GI1I_1052_MONOMER or MetaCyc_GI1I_1277_MONOMER

774. R02857, EC 3.8.1.3
   H(+) + glycolate + fluoride <-> fluoroacetate + H2O  (intracellular)
   Genes: MetaCyc_GI1I_324_MONOMER

775. MNXR37147_i, EC 3.8.1.3
   glycolate + halide <-> a haloacetate + H2O  (intracellular)
   Genes: MetaCyc_GI1I_324_MONOMER

776. MNXR37688_i, EC 6.2.1.26
   ADP + phosphate + 4-(2'-carboxyphenyl)-4-oxobutyryl-CoA <-> CoA + 2-succinatobenzoate + ATP  (intracellular)
   Genes: MetaCyc_GI1I_290_MONOMER or MetaCyc_GI1I_308_MONOMER

777. MNXR37961_i, EC 2.4.-.-
   H(+) + ADP + lipid A-core <-> ADP-L-glycero-beta-D-manno-heptose + galactosyl-(glucosyl)3-(heptosyl)3-Kdo2-lipid A-bisphosphate  (intracellular)

778. MNXR63881_i, EC 2.4.1.58
   H(+) + UDP + galactosyl-(glucosyl)3-(heptosyl)3-Kdo2-lipid A-bisphosphate <-> UDP-D-glucose(2-) + galactosyl-(glucosyl)2-(heptosyl)3-Kdo2-lipid A-bisphosphate  (intracellular)

779. MNXR63880_i, EC 2.4.1.73
   H(+) + UDP + galactosyl-(glucosyl)2-(heptosyl)3-Kdo2-lipid A-bisphosphate <-> UDP-D-glucose(2-) + galactosyl-glucosyl-(heptosyl)3-Kdo2-lipid A-bisphosphate  (intracellular)

780. MNXR63879_i, EC 2.4.1.44
   H(+) + UDP + galactosyl-glucosyl-(heptosyl)3-Kdo2-lipid A-bisphosphate <-> UDP-alpha-D-galactose + glucosyl-(heptosyl)3-Kdo2-lipid A-bisphosphate  (intracellular)

781. MNXR37957_i, EC 2.7.1.-
   H(+) + ADP + glucosyl-(heptosyl)3-Kdo2-lipid A-bisphosphate <-> ATP + glucosyl-(heptosyl)3-Kdo2-lipid A-phosphate  (intracellular)

782. MNXR37956_i, EC 2.4.-.-
   H(+) + ADP + glucosyl-(heptosyl)3-Kdo2-lipid A-phosphate <-> ADP-L-glycero-beta-D-manno-heptose + glucosyl-(heptosyl)2-Kdo2-lipid A-phosphate  (intracellular)
   Genes: MetaCyc_GI1I_708_MONOMER

783. MNXR37955_i, EC 2.7.1.-
   H(+) + ADP + glucosyl-(heptosyl)2-Kdo2-lipid A-phosphate <-> ATP + glucosyl-(heptosyl)2-Kdo2-lipid A  (intracellular)

784. MNXR63878_i, EC 2.4.1.-
   H(+) + UDP + glucosyl-(heptosyl)2-Kdo2-lipid A <-> UDP-D-glucose(2-) + (heptosyl)2-Kdo2-lipid A  (intracellular)

785. MNXR37951_i, EC 2.-.-.-
   H(+) + ADP + (heptosyl)2-Kdo2-lipid A <-> ADP-L-glycero-beta-D-manno-heptose + heptosyl-Kdo2-lipid A  (intracellular)
   Genes: MetaCyc_GI1I_708_MONOMER

786. MNXR37953_i, EC 2.4.-.-
   2 H(+) + ADP-L-glycero-beta-D-manno-heptose + Kdo2-lipid A(6-) <-> ADP + heptosyl-Kdo2-lipid A  (intracellular)

787. MNXR5372_i, EC 2.7.1.17
   H(+) + D-xylulose 5-phosphate(2-) + ADP <-> ATP + D-xylulose  (intracellular)
   Genes: MetaCyc_GI1I_271_MONOMER

788. MNXR32942_i, EC 5.3.1.5
   aldehydo-D-xylose <-> D-xylulose  (intracellular)
   Genes: MetaCyc_GI1I_270_MONOMER

789. MNXR20822_i, EC 2.3.1.-
   a (R)-3-hydroxycerotoyl-[acp] <-> a trans-hexacos-2-enoyl-[acp] + H2O  (intracellular)

790. (S)-4-Hydroxymandelate racemase, EC 5.1.2.2
   (S)-4-hydroxymandelate <-> (R)-4-hydroxymandelate  (intracellular)
   Genes: MetaCyc_GI1I_1819_MONOMER

791. MNXR62778_i
   H(+) + H2O + N-methylmyosmine <-> H(+) + pseudooxynicotine  (intracellular)

792. beta-Lactamhydrolase, EC 3.5.2.6
   beta-lactam + H2O <-> a substituted β-amino acid  (intracellular)
   Genes: MetaCyc_GI1I_9_MONOMER or MetaCyc_GI1I_31_MONOMER or MetaCyc_GI1I_508_MONOMER or MetaCyc_GI1I_883_MONOMER or MetaCyc_GI1I_896_MONOMER or MetaCyc_GI1I_1188_MONOMER

793. MNXR8196_i, EC 1.8.98.1
   methanophenazine + coenzyme M + coenzyme B(3-) <-> CoM-S-S-CoB(4-) + dihydromethanophenazine  (intracellular)
   Genes: MetaCyc_GI1I_1768_MONOMER

794. Aliphatic amide hydro-lyase, EC 4.2.1.84
   H2O + a nitrile <-> fatty amide  (intracellular)
   Genes: MetaCyc_GI1I_1753_MONOMER

795. MNXR24544_i, EC 2.3.1.-
   a (R)-3-hydroxylignoceroyl-[acp] <-> a trans-tetracos-2-enoyl-[acp] + H2O  (intracellular)

796. MNXR24494_i, EC 2.3.1.-
   a (R)-3-hydroxyarachidoyl-[acp] <-> a trans-eicos-2-enoyl-[acp] + H2O  (intracellular)

797. MNXR24096_i, EC 1.14.13.105
   H(+) + 3-isopropenyl-6-oxoheptanoate <-> 7-hydroxy-4-isopropenyl-7-methyloxepan-2-one  (intracellular)

798. MNXR20792_i
   (S)-4,5-dihydroxypentane-2,3-dione <-> (2S,4S)-2-methyl-2,4-dihydroxydihydrofuran-3-one  (intracellular)

799. MNXR20794_i
   H2O + (2S,4S)-2-methyl-2,4-dihydroxydihydrofuran-3-one <-> (2S,4S)-2-methyl-2,3,3,4-tetrahydroxytetrahydrofuran  (intracellular)

800. MNXR62124_i
   (S)-4,5-dihydroxypentane-2,3-dione <-> (2R,4S)-2-methyl-2,4-dihydroxydihydrofuran-3-one  (intracellular)

801. MNXR62125_i
   H2O + (2R,4S)-2-methyl-2,4-dihydroxydihydrofuran-3-one <-> (2R,4S)-2-methyltetrahydrofuran-2,3,3,4-tetrol  (intracellular)

802. MNXR63002_i
   2-Hydroxy-2,4-pentadienoate <-> (3Z)-2-oxopent-3-enoate  (intracellular)

803. MNXR37313_i
   beta-D-glucose 1-phosphate(2-) <-> alpha-D-glucose 1-phosphate(2-)  (intracellular)

804. MNXR20037_i, EC 5.3.3.14
   a cis-Δ3-decenoyl-[acp] <-> a trans-Δ2-decenoyl-[acp]  (intracellular)

805. MNXR62032_i, EC 5.1.99.1
   (S)-methylmalonyl-CoA <-> (R)-methylmalonyl-CoA  (intracellular)
   Genes: MetaCyc_GI1I_163_MONOMER

806. MNXR61823_i, EC 3.7.1.8
   H(+) + benzoate + 2-Hydroxy-2,4-pentadienoate <-> 2,6-dioxo-6-phenylhexa-3-enoate + H2O  (intracellular)

807. MNXR62925_i
   2,6-dioxo-6-phenylhexa-3-enoate <-> 2,6-Dioxo-6-phenylhexa-3-enoate  (intracellular)

808. MNXR20621_i, EC 1.11.1.7
   2 H2O + 2 a phenoxyl radical of a phenolic donor <-> a phenolic donor + hydrogen peroxide  (intracellular)
   Genes: MetaCyc_GI1I_2241_MONOMER or MetaCyc_GI1I_80_MONOMER

809. MNXR24138_i, EC 4.2.99.18
   a DNA containing a apyrimidinic site <-> a damaged DNA pyrimidine  (intracellular)
   Genes: MetaCyc_GI1I_489_MONOMER or MetaCyc_GI1I_1625_MONOMER

810. MNXR20028_i, EC 4.2.99.18
   a 3'-terminal unsaturated sugar + a 5'-phosphopolynucleotide <-> a DNA containing abasic site  (intracellular)
   Genes: MetaCyc_GI1I_489_MONOMER or MetaCyc_GI1I_1625_MONOMER

811. cis-stilbene-oxide hydrolase, EC 3.3.2.9
   H2O + cis-stilbene oxide <-> (R,R)-hydrobenzoin  (intracellular)
   Genes: MetaCyc_GI1I_56_MONOMER

812. MNXR9339_i, EC 3.1.3.73
   H2O + adenosylcobalamin 5'-phosphate <-> adenosylcobalamin + phosphate  (intracellular)

813. D-arabinose-5-phosphate aldose-ketose-isomerase, EC 5.3.1.13
   D-arabinose 5-phosphate <-> D-ribulose 5-phosphate(2-)  (intracellular)
   Genes: MetaCyc_GI1I_27_MONOMER

814. MNXR61838_i, EC 5.99.1.3
   ATP + double-stranded DNA <-> a negatively supercoiled DNA + ADP + phosphate  (intracellular)
   Genes: MetaCyc_GI1I_407_MONOMER or MetaCyc_GI1I_540_MONOMER or MetaCyc_GI1I_1577_MONOMER

815. MNXR20040_i, EC 5.99.1.2
   a negatively supercoiled DNA <-> a relaxed DNA  (intracellular)
   Genes: MetaCyc_GI1I_104_MONOMER or MetaCyc_GI1I_87_MONOMER or MetaCyc_GI1I_630_MONOMER

816. Nucleoside-2',3'-cyclic-phosphate 3'-nucleotidohydrolase, EC 3.1.4.16
   H2O + a nucleoside 2',3'-cyclic phosphate <-> H(+) + nucleoside 3'-phosphate  (intracellular)
   Genes: MetaCyc_GI1I_1013_MONOMER

817. MNXR61579_i, EC 2.4.1.41
   UDP + N-acetyl-D-galactosaminyl-polypeptide <-> UDP-N-acetyl-D-galactosamine + polypeptide  (intracellular)
   Genes: MetaCyc_GI1I_1324_MONOMER or MetaCyc_GI1I_1325_MONOMER or MetaCyc_GI1I_1326_MONOMER or MetaCyc_GI1I_1556_MONOMER

818. MNXR19827_i, EC 3.4.11.-, 3.4.11.2, 3.4.21.-
   polypeptide <-> 2 polypeptide  (intracellular)
   Genes: MetaCyc_GI1I_101_MONOMER or MetaCyc_GI1I_1922_MONOMER

819. Adenosine 3',5'-bisphosphate 3'-phosphohydrolase, EC 3.1.3.7
   H2O + adenosine 3',5'-bisphosphate <-> AMP + phosphate  (intracellular)
   Genes: MetaCyc_GI1I_1555_MONOMER

820. MNXR20574_i, EC 2.7.1.60
   H(+) + ADP + an N-acyl-D-mannosamine 6-phosphate <-> ATP + an N-acyl-D-mannosamine  (intracellular)
   Genes: MetaCyc_GI1I_1535_MONOMER

821. MNXR56429_i, EC 3.1.3.3
   H(+) + serine zwitterion + phosphate <-> H(+) + O-phosphonatooxyserine(2-) + H2O  (intracellular)
   Genes: MetaCyc_GI1I_729_MONOMER or MetaCyc_GI1I_2564_MONOMER

822. RXN-14026
   CMP + H2O <-> cytidine + phosphate  (intracellular)

823. BIOMASS_REACTION
   glycine + L-tyrosine zwitterion + L-aspartate(1-) + L-lysinium(1+) + L-threonine zwitterion + L-isoleucine zwitterion + L-leucine zwitterion + L-valine zwitterion + L-argininium(1+) + L-asparagine zwitterion + glutamate(1-) + L-glutamine zwitterion + L-proline + L-histidine zwitterion + L-alanine zwitterion + L-serine + L-cysteine zwitterion + L-methionine zwitterion + L-phenylalanine + L-tryptophan zwitterion + AMP + GMP(3-) + CMP + UMP(2-) + dAMP + dGMP(2-) + dCMP(2-) + dTMP + glycogen + ATP -> ADP + phosphate + biomass  (biomass)

824. MNXR62024_i, EC 1.3.8.-
   H(+) + isobutyryl-CoA + FAD <-> H(+) + FADH2 + methylacrylyl-CoA  (intracellular)
   Genes: MetaCyc_GI1I_936_MONOMER

825. ATP:protein phosphotransferase, EC 2.7.1.13, 2.7.11.1, 2.7.11.10, 2.7.11.11, 2.7.11.12, 2.7.11.13, 2.7.11.17, 2.7.11.21, 2.7.11.22, 2.7.11.24, 2.7.11.25, 2.7.11.30, 2.7.11.8, 2.7.11.9, 2.7.12.1, 2.7.12.2
   ATP + protein polypeptide chain <-> a phosphoprotein + ADP  (intracellular)
   Genes: MetaCyc_GI1I_2391_MONOMER or MetaCyc_GI1I_1586_MONOMER or MetaCyc_GI1I_2023_MONOMER or MetaCyc_GI1I_505_MONOMER or MetaCyc_GI1I_851_MONOMER or MetaCyc_GI1I_887_MONOMER or MetaCyc_GI1I_2073_MONOMER

826. Phosphoprotein phosphohydrolase, EC 3.1.3.16
   H2O + a phosphoprotein <-> protein polypeptide chain + phosphate  (intracellular)
   Genes: MetaCyc_GI1I_893_MONOMER or MetaCyc_GI1I_304_MONOMER or MetaCyc_GI1I_1321_MONOMER

827. MNXR61880_i, EC 2.3.2.8
   protein polypeptide chain + Arg-tRNA(Arg) <-> tRNA(Arg) + a [protein]-L-arginine  (intracellular)
   Genes: MetaCyc_GI1I_539_MONOMER

828. MNXR61760_i, EC 3.4.16.6
   H2O + protein polypeptide chain <-> a basic amino acid + protein polypeptide chain  (intracellular)
   Genes: MetaCyc_GI1I_426_MONOMER

829. MNXR20341_i, EC 3.6.1.11
   H2O + long chain polyphosphate <-> long chain polyphosphate + phosphate  (intracellular)
   Genes: MetaCyc_GI1I_2022_MONOMER

830. MNXR20651_i, EC 2.7.4.1
   ATP + long chain polyphosphate <-> long chain polyphosphate + ADP  (intracellular)
   Genes: MetaCyc_GI1I_956_MONOMER

831. MNXR15570_i, EC 5.3.3.-
   2-oxohept-3-enedioate <-> 2-oxohept-3-enedioate  (intracellular)
   Genes: MetaCyc_GI1I_920_MONOMER

832. MNXR63593_i, EC 1.11.1.7
   hydrogen peroxide + 2 Betanidin <-> betanidin quinone + 2 H2O + Betanidin  (intracellular)
   Genes: MetaCyc_GI1I_2241_MONOMER or MetaCyc_GI1I_80_MONOMER